A KEGG organism pathway
Organism: Ligilactobacillus ruminis (Prokaryotes > Bacteria > Bacilli > Ligilactobacillus)
Projected from a reference pathway through KEGG orthologs, so not all of it need apply to this organism.

Reaction sequence 1 (genes listed for only part of it)
Step 1: IMP => Xanthosine 5'-phosphate. IMP + NAD+ + H2O <=> Xanthosine 5'-phosphate + NADH + H+ (R01130, EC 1.1.1.205). Catalysed by IMP dehydrogenase: LRC_16360.
Step 2: Xanthosine 5'-phosphate => GMP. ATP + Xanthosine 5'-phosphate + Ammonia <=> AMP + Diphosphate + GMP (R01230, EC 6.3.5.2). Catalysed by GMP synthase (glutamine-hydrolysing): LRC_18220. Alternatively: ATP + Xanthosine 5'-phosphate + L-Glutamine + H2O <=> AMP + Diphosphate + GMP + L-Glutamate (R01231, EC 6.3.5.2). Catalysed by GMP synthase (glutamine-hydrolysing): LRC_18220.
Step 3: GMP <=> GDP. ATP + GMP <=> ADP + GDP (R00332, EC 2.7.4.8). Catalysed by guanylate kinase: gmk (LRC_01820), gmk (LRC_12250).
Step 4: GDP <=> GTP. Reaction R00330. No gene is listed for this step.

Reaction sequence 2 (genes listed for only part of it)
Step 1: ADP => dADP. dADP + Thioredoxin disulfide + H2O <=> Thioredoxin + ADP (R02017, EC 1.17.4.1). Catalysed by ribonucleoside-diphosphate reductase alpha chain: nrdA (LRC_15430); ribonucleoside-diphosphate reductase beta chain: nrdF (LRC_15420).
Step 2: dADP <=> dATP. Reaction R01137. No gene is listed for this step.
Step 3: New starting compound: GDP => dGDP. dGDP + Thioredoxin disulfide + H2O <=> GDP + Thioredoxin (R02019, EC 1.17.4.1). Catalysed by ribonucleoside-diphosphate reductase alpha chain: nrdA; ribonucleoside-diphosphate reductase beta chain: nrdF.
Step 4: dGDP <=> dGTP. Reaction R01857. No gene is listed for this step.
Step 5: New starting compound: CDP => dCDP. dCDP + Thioredoxin disulfide + H2O <=> Thioredoxin + CDP (R02024, EC 1.17.4.1). Catalysed by ribonucleoside-diphosphate reductase alpha chain: nrdA; ribonucleoside-diphosphate reductase beta chain: nrdF.
Step 6: dCDP <=> dCTP. Reaction R02326. No gene is listed for this step.
Step 7: New starting compound: UDP <=> dUDP. dUDP + Thioredoxin disulfide + H2O <=> Thioredoxin + UDP (R02018, EC 1.17.4.1). Catalysed by ribonucleoside-diphosphate reductase alpha chain: nrdA; ribonucleoside-diphosphate reductase beta chain: nrdF.
Step 8: dUDP <=> dUTP. Reaction R02331. No gene is listed for this step.

Reaction sequence 3 (genes listed for only part of it)
Step 1: UDP <=> dUDP. Reaction R02018 (nrdA, nrdF), as in step 7 of reaction sequence 2.
Step 2: dUDP <=> dUTP. Reaction R02331. No gene is listed for this step.
Step 3: dUTP => dUMP. dUTP + H2O <=> dUMP + Diphosphate (R02100, EC 3.6.1.23). Catalysed by dUTP diphosphatase: dut (LRC_03960).
Step 4: dUMP => dTMP. dUMP + 5,10-Methylenetetrahydrofolate <=> Dihydrofolate + dTMP (R02101, EC 2.1.1.45). Catalysed by thymidylate synthase: thyA (LRC_09760).
Step 5: dTMP => dTDP. ATP + dTMP <=> ADP + dTDP (R02094, EC 2.7.4.9). Catalysed by dTMP kinase: tmk (LRC_05880).
Step 6: dTDP <=> dTTP. Reaction R02093. No gene is listed for this step.

Reaction sequence 4 (genes listed for only part of it)
Step 1: IMP => N6-(1,2-Dicarboxyethyl)-AMP. GTP + IMP + L-Aspartate <=> GDP + Orthophosphate + N6-(1,2-Dicarboxyethyl)-AMP (R01135, EC 6.3.4.4). Catalysed by adenylosuccinate synthase: purA (LRC_00320).
Step 2: N6-(1,2-Dicarboxyethyl)-AMP => AMP. N6-(1,2-Dicarboxyethyl)-AMP <=> Fumarate + AMP (R01083, EC 4.3.2.2). Catalysed by adenylosuccinate lyase: purB (LRC_11370).
Step 3: AMP <=> ADP. ATP + AMP <=> 2 ADP (R00127, EC 2.7.4.3). Catalysed by adenylate kinase: adk (LRC_02970).
Step 4: ADP <=> ATP. Reaction R00331. No gene is listed for this step.

Further reactions
UMP <=> UDP. ATP + UMP <=> ADP + UDP (R00158, EC 2.7.4.22). Catalysed by uridylate kinase: LRC_08580.
Adenine <=> AMP. AMP + Diphosphate <=> Adenine + 5-Phospho-alpha-D-ribose 1-diphosphate (R00190, EC 2.4.2.7). Catalysed by adenine phosphoribosyltransferase: apt (LRC_10550).
Hypoxanthine => IMP. IMP + Diphosphate <=> Hypoxanthine + 5-Phospho-alpha-D-ribose 1-diphosphate (R01132, EC 2.4.2.8). Catalysed by hypoxanthine phosphoribosyltransferase: hpt (LRC_03550).
GMP => IMP. IMP + Ammonia + NADP+ <=> GMP + NADPH + H+ (R01134, EC 1.7.1.7). Catalysed by GMP reductase: guaC (LRC_07760).
Guanine => GMP. GMP + Diphosphate <=> Guanine + 5-Phospho-alpha-D-ribose 1-diphosphate (R01229, EC 2.4.2.22, 2.4.2.8). Catalysed by hypoxanthine phosphoribosyltransferase: hpt; xanthine phosphoribosyltransferase: gpt (LRC_04980).
dGMP <=> dGDP. ATP + dGMP <=> ADP + dGDP (R02090, EC 2.7.4.8). Catalysed by guanylate kinase: gmk.
Cytosine => Uracil. Cytosine + H2O <=> Uracil + Ammonia (R00974, EC 3.5.4.1). Catalysed by cytosine/creatinine deaminase: LRC_00250.
Uracil => UMP. UMP + Diphosphate <=> Uracil + 5-Phospho-alpha-D-ribose 1-diphosphate (R00966, EC 2.4.2.9). Catalysed by uracil phosphoribosyltransferase: upp (LRC_13650); pyrimidine operon attenuation protein / uracil phosphoribosyltransferase: LRC_09220.
Uridine => UMP. ATP + Uridine <=> ADP + UMP (R00964, EC 2.7.1.48). Catalysed by uridine kinase: udk (LRC_11760).
Uridine => UMP. GTP + Uridine <=> GDP + UMP (R00968, EC 2.7.1.48). Catalysed by uridine kinase: udk.
Cytidine => CMP. ATP + Cytidine <=> ADP + CMP (R00513, EC 2.7.1.48). Catalysed by uridine kinase: udk.
CMP <=> CDP. ATP + CMP <=> ADP + CDP (R00512, EC 2.7.4.25). Catalysed by CMP/dCMP kinase: cmk (LRC_11860).
Cytidine => CMP. GTP + Cytidine <=> GDP + CMP (R00517, EC 2.7.1.48). Catalysed by uridine kinase: udk.
Cytidine => Uridine. Cytidine + H2O <=> Uridine + Ammonia (R01878, EC 3.5.4.5). Catalysed by cytidine deaminase: LRC_00520.
dCMP => dUMP. dCMP + H2O <=> dUMP + Ammonia (R01663, EC 3.5.4.12). Catalysed by dCMP deaminase: LRC_12570.
dUMP => dUDP. ATP + dUMP <=> ADP + dUDP (R02098, EC 2.7.4.9). Catalysed by dTMP kinase: tmk.
Deoxyuridine => dUMP. ATP + Deoxyuridine <=> ADP + dUMP (R02099, EC 2.7.1.21). Catalysed by thymidine kinase: tdk (LRC_13690).
dCMP <=> dCDP. ATP + dCMP <=> ADP + dCDP (R01665, EC 2.7.4.25). Catalysed by CMP/dCMP kinase: cmk.
Deoxycytidine => Deoxyuridine. Deoxycytidine + H2O <=> Deoxyuridine + Ammonia (R02485, EC 3.5.4.5). Catalysed by cytidine deaminase: LRC_00520.
Thymidine => dTMP. ATP + Thymidine <=> ADP + dTMP (R01567, EC 2.7.1.21). Catalysed by thymidine kinase: tdk.
Xanthine => Xanthosine 5'-phosphate. Xanthosine 5'-phosphate + Diphosphate <=> Xanthine + 5-Phospho-alpha-D-ribose 1-diphosphate (R02142, EC 2.4.2.22, 2.4.2.8). Catalysed by hypoxanthine phosphoribosyltransferase: hpt; xanthine phosphoribosyltransferase: gpt.
ATP => dATP. ATP + Formate <=> dATP + CO2 + H2O (R11634, EC 1.1.98.6). Catalysed by ribonucleoside-triphosphate reductase (formate): nrdD (LRC_07600).
GTP => dGTP. GTP + Formate <=> dGTP + CO2 + H2O (R11633, EC 1.1.98.6). Catalysed by ribonucleoside-triphosphate reductase (formate): nrdD.
UTP => dUTP. UTP + Formate <=> dUTP + CO2 + H2O (R11635, EC 1.1.98.6). Catalysed by ribonucleoside-triphosphate reductase (formate): nrdD.
CTP => dCTP. CTP + Formate <=> dCTP + CO2 + H2O (R11636, EC 1.1.98.6). Catalysed by ribonucleoside-triphosphate reductase (formate): nrdD.
XTP => Xanthosine 5'-phosphate. XTP + H2O <=> Xanthosine 5'-phosphate + Diphosphate (R02720, EC 3.6.1.66). Catalysed by XTP/dITP diphosphohydrolase: LRC_13910.
dITP => 2'-Deoxyinosine 5'-phosphate. dITP + H2O <=> 2'-Deoxyinosine 5'-phosphate + Diphosphate (R03531, EC 3.6.1.66). Catalysed by XTP/dITP diphosphohydrolase: LRC_13910.
dAMP <=> dADP. ATP + dAMP <=> ADP + dADP (R01547, EC 2.7.4.3). Catalysed by adenylate kinase: adk.

Name of this pathway: Nucleotide metabolism - Ligilactobacillus ruminis
KEGG pathway lrm01232
Class: Pathway map
